Path2Models BMID000000140851: genome-scale metabolic model of Bacillus amyloliquefaciens (strain FZB42)
Generated automatically from KEGG and MetaCyc with the SuBliMinaL Toolbox for the Path2Models project (PMID 24180668). The file also holds 1857 placeholder transport steps without genes, one for each metabolite, which are not listed.

The model has 1911 reactions, 3653 metabolites and 1433 genes. Metabolites by compartment: intracellular 1810, extracellular 1810, biomass 33.
The model assigns no subsystems; reactions are grouped by the KEGG pathway of their KEGG reaction, so a group may be only a fragment of its pathway. Arrows are two-way because the pipeline did not curate directions.

Subsystems (reactions, genes):
- Reactions with no subsystem: 700, 412
- Purine metabolism: 96, 117
- Pyrimidine metabolism: 77, 77
- Arginine and proline metabolism: 51, 80
- Glycolysis / Gluconeogenesis: 46, 75
- Fatty acid biosynthesis: 44, 27
- Cysteine and methionine metabolism: 44, 60
- Pyruvate metabolism: 41, 75
- Amino sugar and nucleotide sugar metabolism: 39, 59
- Pentose phosphate pathway: 34, 48
- Methane metabolism: 32, 55
- Carbon fixation pathways in prokaryotes: 32, 64
- Alanine, aspartate and glutamate metabolism: 31, 64
- Glycine, serine and threonine metabolism: 30, 52
- Phenylalanine, tyrosine and tryptophan biosynthesis: 30, 45
- Butanoate metabolism: 29, 48
- Folate biosynthesis: 29, 29
- Galactose metabolism: 28, 28
- One carbon pool by folate: 28, 25
- Valine, leucine and isoleucine degradation: 27, 36
- Citrate cycle (TCA cycle): 26, 39
- Glyoxylate and dicarboxylate metabolism: 26, 43
- Propanoate metabolism: 25, 32
- Fatty acid degradation: 25, 27
- Aminoacyl-tRNA biosynthesis: 25, 50
- Starch and sucrose metabolism: 24, 33
- Valine, leucine and isoleucine biosynthesis: 24, 25
- Glycerophospholipid metabolism: 24, 28
- Nicotinate and nicotinamide metabolism: 21, 21
- Carbon fixation in photosynthetic organisms: 20, 38
- Pantothenate and CoA biosynthesis: 20, 39
- Fructose and mannose metabolism: 19, 28
- Fatty acid elongation: 19, 11
- Glutathione metabolism: 18, 15
- Terpenoid backbone biosynthesis: 18, 26
- Ubiquinone and other terpenoid-quinone biosynthesis: 18, 22
- Glycerolipid metabolism: 18, 26
- Lysine biosynthesis: 18, 30
- Histidine metabolism: 18, 33
- Porphyrin and chlorophyll metabolism: 18, 30
- Inositol phosphate metabolism: 17, 16
- Nitrogen metabolism: 17, 35
- Biotin metabolism: 17, 23
- Pentose and glucuronate interconversions: 16, 24
- Thiamine metabolism: 16, 22
- Sulfur metabolism: 15, 18
- Peptidoglycan biosynthesis: 15, 21
- Phenylalanine metabolism: 15, 13
- Vitamin B6 metabolism: 15, 8
- Aminobenzoate degradation: 14, 11
- Lysine degradation: 13, 18
- Tyrosine metabolism: 12, 13
- Selenocompound metabolism: 11, 16
- Riboflavin metabolism: 11, 11
- Tryptophan metabolism: 10, 19
- beta-Alanine metabolism: 9, 14
- Biosynthesis of unsaturated fatty acids: 8, 15
- Streptomycin biosynthesis: 8, 9
- Benzoate degradation: 7, 11
- Cyanoamino acid metabolism: 7, 12
- D-Glutamine and D-glutamate metabolism: 7, 27
- Chloroalkane and chloroalkene degradation: 7, 10
- C5-Branched dibasic acid metabolism: 6, 13
- D-Arginine and D-ornithine metabolism: 6, 1
- alpha-Linolenic acid metabolism: 6, 5
- Steroid degradation: 6, 0
- Ascorbate and aldarate metabolism: 5, 10
- Synthesis and degradation of ketone bodies: 5, 11
- Taurine and hypotaurine metabolism: 5, 14
- Tropane, piperidine and pyridine alkaloid biosynthesis: 5, 7
- Bisphenol degradation: 5, 2
- Glucosinolate biosynthesis: 4, 6
- D-Alanine metabolism: 4, 10
- Polyketide sugar unit biosynthesis: 4, 4
- Lipoic acid metabolism: 4, 3
- Xylene degradation: 4, 1
- Biosynthesis of siderophore group nonribosomal peptides: 3, 8
- Geraniol degradation: 3, 2
- Arachidonic acid metabolism: 3, 3
- Sphingolipid metabolism: 3, 2
- Limonene and pinene degradation: 3, 5
- Carotenoid biosynthesis: 3, 1
- Sesquiterpenoid and triterpenoid biosynthesis: 3, 1
- Retinol metabolism: 3, 4
- Penicillin and cephalosporin biosynthesis: 2, 3
- Novobiocin biosynthesis: 2, 5
- Isoquinoline alkaloid biosynthesis: 2, 3
- Dioxin degradation: 2, 1
- Butirosin and neomycin biosynthesis: 2, 2
- Naphthalene degradation: 2, 3
- Primary bile acid biosynthesis: 2, 1
- Phosphonate and phosphinate metabolism: 2, 2
- Atrazine degradation: 1, 6
- Caprolactam degradation: 1, 1
- Benzoxazinoid biosynthesis: 1, 2
- Biosynthesis of vancomycin group antibiotics: 1, 1
- Tetracycline biosynthesis: 1, 6
- Aflatoxin biosynthesis: 1, 6
- Chlorocyclohexane and chlorobenzene degradation: 1, 2
- Zeatin biosynthesis: 1, 1
- N-Glycan biosynthesis: 1, 1
- Stilbenoid, diarylheptanoid and gingerol biosynthesis: 1, 1
- Biosynthesis of ansamycins: 1, 1
- Polycyclic aromatic hydrocarbon degradation: 1, 1
- Ethylbenzene degradation: 1, 1
- Nitrotoluene degradation: 1, 1
- Linoleic acid metabolism: 1, 1
- Insect hormone biosynthesis: 1, 0
- Toluene degradation: 1, 2
- Phenylpropanoid biosynthesis: 1, 0

Biomass reaction BIOMASS_REACTION: glycine + L-tyrosine zwitterion + L-aspartate(1-) + L-lysinium(1+) + L-threonine zwitterion + L-isoleucine zwitterion + L-leucine zwitterion + L-valine zwitterion + L-argininium(1+) + L-asparagine zwitterion + glutamate(1-) + L-glutamine zwitterion + L-proline + L-histidine zwitterion + L-alanine zwitterion + L-serine + L-cysteine zwitterion + L-methionine zwitterion + L-phenylalanine + L-tryptophan zwitterion + AMP + GMP(3-) + CMP + UMP(2-) + dAMP + dGMP(2-) + dCMP(2-) + dTMP + glycogen + ATP => ADP + phosphate + biomass